# Biosynthesis of secondary metabolites - Parageobacillus toebii NBRC 107807 (part 2 of 2)
KEGG pathway ptb01110
Organism: Parageobacillus toebii NBRC 107807 (Prokaryotes > Bacteria > Bacilli > Parageobacillus)
Derived from the reference map by orthology, which does not show that the pathway is active here.

Further reactions:
  Acetaldehyde <=> Acetate. Acetaldehyde + NAD+ + H2O <=> Acetate + NADH + H+ (R00710, EC 1.2.1.3). Catalysed by aldehyde dehydrogenase (NAD+): DER53_08695, DER53_12550, DER53_14315, DER53_14785.
  Acetate <=> Acetyl-CoA. ATP + Acetate + CoA <=> AMP + Diphosphate + Acetyl-CoA (R00235, EC 6.2.1.1). Catalysed by acetyl-CoA synthetase: DER53_01360, DER53_01410, acsA (DER53_01465).
  Propanoyl-CoA + Acetyl-CoA <=> 2-Methylacetoacetyl-CoA. Propanoyl-CoA + Acetyl-CoA <=> CoA + 2-Methylacetoacetyl-CoA (R00927, EC 2.3.1.16). Catalysed by acetyl-CoA acyltransferase: DER53_02460, DER53_10715.
  Acetaldehyde <=> Acetate. Acetaldehyde + NADP+ + H2O <=> Acetate + NADPH + H+ (R00711, EC 1.2.1.-). Catalysed by aldehyde dehydrogenase: DER53_03610.
  Malonyl-CoA <=> Dodecanoyl-[acyl-carrier protein]. Malonyl-CoA + Acetyl-CoA <=> Dodecanoyl-[acyl-carrier protein] (R11671). Catalysed by 3-oxoacyl-[acyl-carrier protein] reductase: DER53_01330, DER53_09180, fabG (DER53_09975), DER53_10475, DER53_13260; enoyl-[acyl-carrier protein] reductase I: fabI (DER53_08555); [acyl-carrier-protein] S-malonyltransferase: fabD.
  L-Phenylalanine <=> Phenylpyruvate. L-Phenylalanine + H2O + NAD+ <=> Phenylpyruvate + Ammonia + NADH + H+ (R00688, EC 1.4.1.20). Catalysed by phenylalanine dehydrogenase: DER53_14730.
  L-Aspartate <=> Oxaloacetate. L-Aspartate + 2-Oxoglutarate <=> Oxaloacetate + L-Glutamate (R00355, EC 2.6.1.1). Catalysed by aspartate aminotransferase: DER53_15400.
  Oxaloacetate <=> Phosphoenolpyruvate. ATP + Oxaloacetate <=> ADP + Phosphoenolpyruvate + CO2 (R00341, EC 4.1.1.49). Catalysed by phosphoenolpyruvate carboxykinase (ATP): pckA (DER53_01690).
  Phosphoenolpyruvate + Glycerone <=> Pyruvate + Glycerone phosphate (R01012, EC 2.7.1.121). Catalysed by phosphoenolpyruvate---glycerone phosphotransferase subunit DhaK: dhaK (DER53_11225).
  Heptaprenylglycerol <=> Diacetylheptaprenylglycerol. Heptaprenylglycerol + 2 Acetyl-CoA <=> Diacetylheptaprenylglycerol + 2 CoA (R12701, EC 2.3.1.-). Catalysed by heptaprenylglycerol acetyltransferase: DER53_02915.
  Pyruvate <=> Phosphoenolpyruvate. ATP + Pyruvate <=> ADP + Phosphoenolpyruvate (R00200, EC 2.7.1.40). Catalysed by pyruvate kinase: pyk (DER53_01260).
  Pyruvate <=> Acetyl-CoA. Pyruvate + CoA + NAD+ <=> Acetyl-CoA + CO2 + NADH + H+ (R00209, EC 1.2.1.104). Catalysed by pyruvate dehydrogenase E1 component subunit alpha: pdhA (DER53_03680), pdhA (DER53_09340); pyruvate dehydrogenase E1 component subunit beta: DER53_03675, pdhB (DER53_09345); dihydrolipoyl dehydrogenase: lpdA; pyruvate dehydrogenase E2 component (dihydrolipoyllysine-residue acetyltransferase): DER53_03685, DER53_09350, DER53_11280.
  Pyruvate <=> Acetyl-CoA. 2 Reduced ferredoxin + Acetyl-CoA + CO2 + 2 H+ <=> 2 Oxidized ferredoxin + Pyruvate + CoA (R01196, EC 1.2.7.11). Catalysed by 2-oxoglutarate/2-oxoacid ferredoxin oxidoreductase subunit alpha: DER53_10530; 2-oxoglutarate/2-oxoacid ferredoxin oxidoreductase subunit beta: DER53_10535.
  L-Tyrosine <=> 3-(4-Hydroxyphenyl)pyruvate. L-Tyrosine + 2-Oxoglutarate <=> 3-(4-Hydroxyphenyl)pyruvate + L-Glutamate (R00734, EC 2.6.1.1, 2.6.1.9). Catalysed by aspartate aminotransferase: DER53_15400; histidinol-phosphate aminotransferase: DER53_15530.
  L-Tyrosine <=> 3-(4-Hydroxyphenyl)pyruvate. L-Tyrosine + H2O + NAD+ <=> 3-(4-Hydroxyphenyl)pyruvate + Ammonia + NADH + H+ (R09830, EC 1.4.1.20). Catalysed by phenylalanine dehydrogenase: DER53_14730.
  Dimethylallyl diphosphate <=> tRNA containing 6-isopentenyladenosine. Dimethylallyl diphosphate + tRNA adenine <=> Diphosphate + tRNA containing 6-isopentenyladenosine (R01122, EC 2.5.1.75). Catalysed by tRNA dimethylallyltransferase: miaA (DER53_10675).
  Dimethylallyl diphosphate <=> 1-Hydroxy-2-methyl-2-butenyl 4-diphosphate. Dimethylallyl diphosphate + 2 Oxidized ferredoxin + H2O <=> 1-Hydroxy-2-methyl-2-butenyl 4-diphosphate + 2 Reduced ferredoxin + 2 H+ (R08210, EC 1.17.7.4). Catalysed by 4-hydroxy-3-methylbut-2-en-1-yl diphosphate reductase: DER53_16830.
  Menaquinone <=> Menaquinol. Menaquinone + H+ + NADH <=> Menaquinol + NAD+ (R02964, EC 1.6.5.2). Catalysed by NAD(P)H dehydrogenase (quinone): wrbA (DER53_07275).
  Phylloquinol <=> Phylloquinone. Phylloquinone + NADH + H+ <=> Phylloquinol + NAD+ (R03816, EC 1.6.5.2). Catalysed by NAD(P)H dehydrogenase (quinone): wrbA.
  L-Valine <=> 3-Methyl-2-oxobutanoic acid. L-Valine + H2O + NAD+ <=> 3-Methyl-2-oxobutanoic acid + Ammonia + NADH + H+ (R01434, EC 1.4.1.9). Catalysed by leucine dehydrogenase: DER53_16335.
  L-Isoleucine <=> (S)-3-Methyl-2-oxopentanoic acid. L-Isoleucine + NAD+ + H2O <=> (S)-3-Methyl-2-oxopentanoic acid + Ammonia + NADH + H+ (R02196, EC 1.4.1.9). Catalysed by leucine dehydrogenase: DER53_16335.
  2-Oxoglutarate <=> Succinyl-CoA. 2 Reduced ferredoxin + Succinyl-CoA + CO2 + 2 H+ <=> 2 Oxidized ferredoxin + 2-Oxoglutarate + CoA (R01197, EC 1.2.7.11, 1.2.7.3). Catalysed by 2-oxoglutarate/2-oxoacid ferredoxin oxidoreductase subunit alpha: DER53_10530; 2-oxoglutarate/2-oxoacid ferredoxin oxidoreductase subunit beta: DER53_10535.
  2-Oxoglutarate <=> Succinyl-CoA. 2-Oxoglutarate + CoA + NAD+ <=> Succinyl-CoA + CO2 + NADH + H+ (R08549, EC 1.2.1.105). Catalysed by 2-oxoglutarate dehydrogenase E1 component: DER53_09155; dihydrolipoyl dehydrogenase: lpdA; 2-oxoglutarate dehydrogenase E2 component (dihydrolipoamide succinyltransferase): odhB (DER53_09160).
  L-Glutamate <=> 2-Oxoglutarate. 2 L-Glutamate + NADP+ <=> L-Glutamine + 2-Oxoglutarate + NADPH + H+ (R00114, EC 1.4.1.13). Catalysed by glutamate synthase (NADPH) large chain: DER53_06995, gltB (DER53_11255); glutamate synthase (NADPH) small chain: DER53_11260.
  L-Glutamate <=> L-Glutamyl 5-phosphate. ATP + L-Glutamate <=> ADP + L-Glutamyl 5-phosphate (R00239, EC 2.7.2.11). Catalysed by glutamate 5-kinase: DER53_14865.
  L-Glutamate <=> N-Acetyl-L-glutamate. Acetyl-CoA + L-Glutamate <=> CoA + N-Acetyl-L-glutamate (R00259, EC 2.3.1.1). Catalysed by glutamate N-acetyltransferase / amino-acid N-acetyltransferase: argJ (DER53_08350).
  N-Acetyl-L-glutamate <=> N-Acetyl-L-glutamate 5-phosphate. ATP + N-Acetyl-L-glutamate <=> ADP + N-Acetyl-L-glutamate 5-phosphate (R02649, EC 2.7.2.8). Catalysed by acetylglutamate kinase: argB (DER53_08355).
  Uroporphyrinogen I <=> Coproporphyrinogen I. Uroporphyrinogen I <=> Coproporphyrinogen I + 4 CO2 (R04972, EC 4.1.1.37). Catalysed by uroporphyrinogen decarboxylase: hemE.
  Coproporphyrinogen III <=> Coproporphyrin III. Coproporphyrinogen III + 3 Oxygen <=> Coproporphyrin III + 3 Hydrogen peroxide (R04178, EC 1.3.3.15). Catalysed by protoporphyrinogen/coproporphyrinogen III oxidase: hemY.
  Heme <=> Heme O. Heme + H2O + trans,trans-Farnesyl diphosphate <=> Heme O + Diphosphate (R07411, EC 2.5.1.141). Catalysed by heme o synthase: DER53_09485.
  Heme O <=> Heme A. Heme O + H2O + 2 Acceptor <=> Heme A + 2 Reduced acceptor (R07412, EC 1.17.99.9). Catalysed by heme a synthase: DER53_09480.
  3-Phospho-D-glycerate <=> 3-Phospho-D-glyceroyl phosphate. ATP + 3-Phospho-D-glycerate <=> ADP + 3-Phospho-D-glyceroyl phosphate (R01512, EC 2.7.2.3). Catalysed by phosphoglycerate kinase: DER53_02780.
  3-Phospho-D-glycerate <=> 3-Phosphonooxypyruvate. 3-Phospho-D-glycerate + NAD+ <=> 3-Phosphonooxypyruvate + NADH + H+ (R01513, EC 1.1.1.95). Catalysed by D-3-phosphoglycerate dehydrogenase / 2-oxoglutarate reductase: DER53_15815.
  L-Serine <=> Pyruvate. L-Serine <=> Pyruvate + Ammonia (R00220, EC 4.3.1.17, 4.3.1.19). Catalysed by L-serine dehydratase: sdaAB (DER53_09945), sdaAA (DER53_09950); threonine dehydratase: ilvA (DER53_12495), DER53_13685.
  O-Phospho-L-serine <=> 3-Phosphonooxypyruvate. O-Phospho-L-serine + 2-Oxoglutarate <=> 3-Phosphonooxypyruvate + L-Glutamate (R04173, EC 2.6.1.52). Catalysed by phosphoserine aminotransferase: serC (DER53_07770).
  L-Cystathionine <=> L-Cysteine. L-Cystathionine + H2O <=> L-Cysteine + Ammonia + 2-Oxobutanoate (R01001, EC 4.4.1.1). Catalysed by cystathionine gamma-lyase: DER53_05630; cystathionine gamma-lyase / homocysteine desulfhydrase: DER53_00265.
  L-Cystathionine <=> L-Homocysteine. L-Cystathionine + H2O <=> L-Homocysteine + Ammonia + Pyruvate (R01286, EC 4.4.1.13). Catalysed by cysteine-S-conjugate beta-lyase: metC (DER53_08660); cysteine-S-conjugate beta-lyase: DER53_02100.
  L-Homocysteine <=> L-Methionine. 5-Methyltetrahydrofolate + L-Homocysteine <=> Tetrahydrofolate + L-Methionine (R00946, EC 2.1.1.13). Catalysed by 5-methyltetrahydrofolate--homocysteine methyltransferase: metH (DER53_08155).
  2-(2'-Methylthio)ethylmalic acid <=> 3-(2'-Methylthio)ethylmalic acid (R08620, EC 4.2.1.170). Catalysed by 3-isopropylmalate/(R)-2-methylmalate dehydratase large subunit: leuC.
  2-Oxo-5-methylthiopentanoic acid <=> Homomethionine. 2-Oxo-5-methylthiopentanoic acid + L-Amino acid <=> Homomethionine + 2-Oxo acid (R08622, EC 2.6.1.-). Catalysed by branched-chain amino acid aminotransferase: ilvE.
  D-Glycerate <=> 2-Phospho-D-glycerate. D-Glycerate + ATP <=> 2-Phospho-D-glycerate + ADP (R08572, EC 2.7.1.165). Catalysed by glycerate 2-kinase: DER53_04465.
  2-Phospho-D-glycerate <=> Phosphoenolpyruvate. 2-Phospho-D-glycerate <=> Phosphoenolpyruvate + H2O (R00658, EC 4.2.1.11). Catalysed by enolase 1/2/3: eno (DER53_02765).
  2-Phospho-D-glycerate <=> 3-Phospho-D-glycerate (R01518, EC 5.4.2.12). Catalysed by 2,3-bisphosphoglycerate-independent phosphoglycerate mutase: DER53_02770.
  Ammonia <=> L-Glutamine. L-Glutamine + H2O <=> L-Glutamate + Ammonia (R00256, EC 3.5.1.2, 6.3.5.5). Catalysed by glutaminase: glsA (DER53_14965); carbamoyl-phosphate synthase large subunit: DER53_08370, carB; carbamoyl-phosphate synthase small subunit: DER53_08365, carA; phosphoribosylformylglycinamidine synthase subunit PurQ / glutaminase: purQ (DER53_06110).
  L-Proline <=> (S)-1-Pyrroline-5-carboxylate. L-Proline + NAD+ <=> (S)-1-Pyrroline-5-carboxylate + NADH + H+ (R01248, EC 1.5.1.2). Catalysed by pyrroline-5-carboxylate reductase: proI (DER53_16195).
  L-Proline <=> (S)-1-Pyrroline-5-carboxylate. L-Proline + NADP+ <=> (S)-1-Pyrroline-5-carboxylate + NADPH + H+ (R01251, EC 1.5.1.2). Catalysed by pyrroline-5-carboxylate reductase: proI.
  L-Proline <=> (S)-1-Pyrroline-5-carboxylate. L-Proline + Quinone <=> (S)-1-Pyrroline-5-carboxylate + Hydroquinone (R01253, EC 1.5.5.2). Catalysed by proline dehydrogenase: DER53_02475.
  Links D-Glyceraldehyde and D-Glycerate. D-Glyceraldehyde + NAD+ + H2O <=> D-Glycerate + NADH + H+ (R01752, EC 1.2.1.3). Catalysed by aldehyde dehydrogenase (NAD+): DER53_08695, DER53_12550, DER53_14315, DER53_14785.
  CDP-diacylglycerol <=> Phosphatidylserine. CDP-diacylglycerol + L-Serine <=> CMP + Phosphatidylserine (R01800, EC 2.7.8.8). Catalysed by CDP-diacylglycerol---serine O-phosphatidyltransferase: pssA (DER53_00220).
  Phosphatidylserine <=> Phosphatidylethanolamine. Phosphatidylserine <=> Phosphatidylethanolamine + CO2 (R02055, EC 4.1.1.65). Catalysed by phosphatidylserine decarboxylase: DER53_00215.
  Phosphatidate <=> CDP-diacylglycerol. CTP + Phosphatidate <=> Diphosphate + CDP-diacylglycerol (R01799, EC 2.7.7.41). Catalysed by phosphatidate cytidylyltransferase: DER53_10300.
  1,2-Diacyl-sn-glycerol <=> Phosphatidate. ATP + 1,2-Diacyl-sn-glycerol <=> ADP + Phosphatidate (R02240, EC 2.7.1.107). Catalysed by diacylglycerol kinase (ATP): DER53_06355.
  ADP <=> ATP. ATP + NDP <=> ADP + Nucleoside triphosphate (R00331, EC 2.7.4.6). Catalysed by nucleoside-diphosphate kinase: ndk (DER53_15585).
  L-Ornithine <=> L-Glutamate 5-semialdehyde. L-Ornithine + 2-Oxoglutarate <=> L-Glutamate 5-semialdehyde + L-Glutamate (R00667, EC 2.6.1.13). Catalysed by ornithine--oxo-acid transaminase: DER53_08015.
  L-Glutamate 5-semialdehyde <=> L-Glutamyl 5-phosphate. L-Glutamate 5-semialdehyde + Orthophosphate + NADP+ <=> L-Glutamyl 5-phosphate + NADPH + H+ (R03313, EC 1.2.1.41). Catalysed by glutamate-5-semialdehyde dehydrogenase: DER53_14870.
  N-Acetyl-L-glutamate 5-semialdehyde <=> N-Acetyl-L-glutamate 5-phosphate. N-Acetyl-L-glutamate 5-semialdehyde + Orthophosphate + NADP+ <=> N-Acetyl-L-glutamate 5-phosphate + NADPH + H+ (R03443, EC 1.2.1.38). Catalysed by N-acetyl-gamma-glutamyl-phosphate reductase: DER53_08345.
  S-Adenosylmethioninamine + Putrescine <=> Spermidine. S-Adenosylmethioninamine + Putrescine <=> 5'-Methylthioadenosine + Spermidine (R01920, EC 2.5.1.16). Catalysed by spermidine synthase: speE (DER53_04270), speE (DER53_12820), DER53_13150.
  sn-Glycerol 3-phosphate <=> Glycerone phosphate. sn-Glycerol 3-phosphate + NAD+ <=> Glycerone phosphate + NADH + H+ (R00842, EC 1.1.1.94). Catalysed by glycerol-3-phosphate dehydrogenase (NAD(P)+): DER53_15635.
  sn-Glycerol 3-phosphate <=> Glycerone phosphate. sn-Glycerol 3-phosphate + NADP+ <=> Glycerone phosphate + NADPH + H+ (R00844, EC 1.1.1.94). Catalysed by glycerol-3-phosphate dehydrogenase (NAD(P)+): DER53_15635.
  sn-Glycerol 3-phosphate <=> Glycerone phosphate. sn-Glycerol 3-phosphate + FAD <=> Glycerone phosphate + FADH2 (R00848, EC 1.1.5.3). Catalysed by glycerol-3-phosphate dehydrogenase: DER53_15300.
  sn-Glycerol 3-phosphate <=> 1-Acyl-sn-glycerol 3-phosphate. Acyl phosphate + sn-Glycerol 3-phosphate <=> 1-Acyl-sn-glycerol 3-phosphate + Orthophosphate (R12241, EC 2.3.1.275). Catalysed by acyl phosphate:glycerol-3-phosphate acyltransferase: plsY (DER53_12530), DER53_16915.
  D-Ribulose 5-phosphate <=> D-Xylulose 5-phosphate (R01529, EC 5.1.3.1). Catalysed by ribulose-phosphate 3-epimerase: DER53_09915.
  2-Polyprenyl-6-methoxy-1,4-benzoquinone <=> 2-Polyprenyl-3-methyl-6-methoxy-1,4-benzoquinone. 2-Polyprenyl-6-methoxy-1,4-benzoquinone + S-Adenosyl-L-methionine <=> 2-Polyprenyl-3-methyl-6-methoxy-1,4-benzoquinone + S-Adenosyl-L-homocysteine (R08774). Catalysed by demethylmenaquinone methyltransferase / 2-methoxy-6-polyprenyl-1,4-benzoquinol methylase: menG.
  D-Fructose 6-phosphate <=> D-Fructose 1,6-bisphosphate. ATP + D-Fructose 6-phosphate <=> ADP + D-Fructose 1,6-bisphosphate (R00756, EC 2.7.1.11). Catalysed by 6-phosphofructokinase 1: pfkA (DER53_01265).
  D-Fructose 1,6-bisphosphate <=> Glycerone phosphate + D-Glyceraldehyde 3-phosphate (R01068, EC 4.1.2.13). Catalysed by fructose-bisphosphate aldolase, class II: DER53_04185, fba (DER53_15230).
  D-Glyceraldehyde 3-phosphate <=> Glycerone phosphate (R01015, EC 5.3.1.1). Catalysed by triosephosphate isomerase (TIM): DER53_02775.
  D-Glyceraldehyde 3-phosphate <=> 3-Phospho-D-glyceroyl phosphate. D-Glyceraldehyde 3-phosphate + Orthophosphate + NAD+ <=> 3-Phospho-D-glyceroyl phosphate + NADH + H+ (R01061, EC 1.2.1.12, 1.2.1.59). Catalysed by glyceraldehyde 3-phosphate dehydrogenase (phosphorylating): gap (DER53_02785); glyceraldehyde-3-phosphate dehydrogenase (NAD(P)+) (phosphorylating): DER53_01190.
  D-Glyceraldehyde 3-phosphate <=> 3-Phospho-D-glyceroyl phosphate. D-Glyceraldehyde 3-phosphate + Orthophosphate + NADP+ <=> 3-Phospho-D-glyceroyl phosphate + NADPH + H+ (R01063, EC 1.2.1.59). Catalysed by glyceraldehyde-3-phosphate dehydrogenase (NAD(P)+) (phosphorylating): DER53_01190.
  D-Glyceraldehyde 3-phosphate + D-Fructose 6-phosphate <=> D-Erythrose 4-phosphate + D-Xylulose 5-phosphate. D-Fructose 6-phosphate + D-Glyceraldehyde 3-phosphate <=> D-Erythrose 4-phosphate + D-Xylulose 5-phosphate (R01067, EC 2.2.1.1). Catalysed by transketolase: tkt (DER53_10765).
  D-Glyceraldehyde 3-phosphate + Sedoheptulose 7-phosphate <=> D-Xylulose 5-phosphate + D-Ribose 5-phosphate. Sedoheptulose 7-phosphate + D-Glyceraldehyde 3-phosphate <=> D-Ribose 5-phosphate + D-Xylulose 5-phosphate (R01641, EC 2.2.1.1). Catalysed by transketolase: tkt.
  D-Ribose 5-phosphate <=> 5-Phospho-alpha-D-ribose 1-diphosphate. ATP + D-Ribose 5-phosphate <=> AMP + 5-Phospho-alpha-D-ribose 1-diphosphate (R01049, EC 2.7.6.1). Catalysed by ribose-phosphate pyrophosphokinase: DER53_04925.
  D-Ribose 5-phosphate <=> D-Ribulose 5-phosphate (R01056, EC 5.3.1.6). Catalysed by ribose 5-phosphate isomerase B: rpiB (DER53_04090).
  D-Glyceraldehyde 3-phosphate + Sedoheptulose 7-phosphate <=> D-Erythrose 4-phosphate + D-Fructose 6-phosphate. Sedoheptulose 7-phosphate + D-Glyceraldehyde 3-phosphate <=> D-Erythrose 4-phosphate + D-Fructose 6-phosphate (R08575, EC 2.2.1.2). Catalysed by transaldolase: fsa (DER53_04180).
  D-Fructose 6-phosphate <=> D-Fructose 1,6-bisphosphate. D-Fructose 1,6-bisphosphate + H2O <=> D-Fructose 6-phosphate + Orthophosphate (R00762, EC 3.1.3.11). Catalysed by fructose-1,6-bisphosphatase II: glpX (DER53_04170).
  2-Oxoadipate <=> Glutaryl-CoA. 2-Oxoadipate + CoA + NAD+ <=> Glutaryl-CoA + CO2 + NADH + H+ (R01933, EC 1.2.1.-). Catalysed by dihydrolipoyl dehydrogenase: lpdA; 2-oxoglutarate dehydrogenase E2 component (dihydrolipoamide succinyltransferase): odhB.
  Indole <=> L-Tryptophan. L-Serine + Indole <=> L-Tryptophan + H2O (R00674, EC 4.2.1.20). Catalysed by tryptophan synthase alpha chain: DER53_15535; tryptophan synthase beta chain: trpB.
  S-Adenosyl-L-methionine <=> S-Adenosylmethioninamine. S-Adenosyl-L-methionine + H+ <=> S-Adenosylmethioninamine + CO2 (R00178, EC 4.1.1.50). Catalysed by S-adenosylmethionine decarboxylase: DER53_01185, speD (DER53_13145).
  2,3,4,5-Tetrahydrodipicolinate <=> N-Acetyl-L-2-amino-6-oxopimelate. 2,3,4,5-Tetrahydrodipicolinate + Acetyl-CoA + H2O <=> N-Acetyl-L-2-amino-6-oxopimelate + CoA (R04364, EC 2.3.1.89). Catalysed by tetrahydrodipicolinate N-acetyltransferase: dapD (DER53_09290).
  L-Arginine <=> Urea + L-Ornithine. L-Arginine + H2O <=> L-Ornithine + Urea (R00551, EC 3.5.3.1). Catalysed by arginase: rocF (DER53_05570).
  L-Arginine <=> Agmatine. L-Arginine <=> Agmatine + CO2 (R00566, EC 4.1.1.19). Catalysed by arginine decarboxylase: DER53_09395.
  Agmatine <=> Putrescine. Agmatine + H2O <=> Putrescine + Urea (R01157, EC 3.5.3.11). Catalysed by agmatinase: speB (DER53_04265).
  Propanoyl-CoA <=> (S)-Methylmalonyl-CoA. ATP + Propanoyl-CoA + HCO3- <=> ADP + Orthophosphate + (S)-Methylmalonyl-CoA (R01859, EC 6.4.1.3). Catalysed by propionyl-CoA carboxylase beta subunit: DER53_16250.
  Prephenate <=> 3-(4-Hydroxyphenyl)pyruvate. Prephenate + NAD+ <=> 3-(4-Hydroxyphenyl)pyruvate + CO2 + NADH + H+ (R01728, EC 1.3.1.12). Catalysed by prephenate dehydrogenase: DER53_15525.
  Isocitrate <=> Oxalosuccinate. Isocitrate + NADP+ <=> Oxalosuccinate + NADPH + H+ (R01899, EC 1.1.1.42). Catalysed by isocitrate dehydrogenase: icd (DER53_01230), DER53_06830.
  Oxalosuccinate <=> 2-Oxoglutarate. Oxalosuccinate <=> 2-Oxoglutarate + CO2 (R00268, EC 1.1.1.42). Catalysed by isocitrate dehydrogenase: icd, DER53_06830.
  (S)-Malate <=> Oxaloacetate. (S)-Malate + Quinone <=> Oxaloacetate + Hydroquinone (R00361, EC 1.1.5.4). Catalysed by malate dehydrogenase (quinone): DER53_11530.
  (S)-Malate <=> Fumarate. (S)-Malate <=> Fumarate + H2O (R01082, EC 4.2.1.2). Catalysed by fumarate hydratase, class I: DER53_06745.
  D-Glucose 1-phosphate <=> alpha-D-Glucose 6-phosphate (R00959, EC 5.4.2.2). Catalysed by phosphoglucomutase: DER53_07325; phosphomannomutase / phosphoglucomutase: DER53_06450.
  alpha-D-Glucose 6-phosphate <=> beta-D-Glucose 6-phosphate (R02739, EC 5.3.1.9). Catalysed by glucose-6-phosphate isomerase: DER53_02065, DER53_08075.
  beta-D-Glucose 6-phosphate <=> D-Glucono-1,5-lactone 6-phosphate. beta-D-Glucose 6-phosphate + NADP+ <=> D-Glucono-1,5-lactone 6-phosphate + NADPH + H+ (R02736, EC 1.1.1.363, 1.1.1.49). Catalysed by glucose-6-phosphate 1-dehydrogenase: DER53_08085, DER53_16210.
  6-Phospho-D-gluconate <=> D-Ribulose 5-phosphate. 6-Phospho-D-gluconate + NADP+ <=> D-Ribulose 5-phosphate + CO2 + NADPH + H+ (R01528, EC 1.1.1.44). Catalysed by 6-phosphogluconate dehydrogenase: gnd (DER53_08080), gndA (DER53_16220).
  6-Phospho-D-gluconate <=> D-Ribulose 5-phosphate. 6-Phospho-D-gluconate + NAD+ <=> D-Ribulose 5-phosphate + CO2 + NADH + H+ (R10221, EC 1.1.1.343). Catalysed by 6-phosphogluconate dehydrogenase: gnd, gndA.
  beta-D-Glucose 6-phosphate <=> D-Glucono-1,5-lactone 6-phosphate. beta-D-Glucose 6-phosphate + NAD+ <=> D-Glucono-1,5-lactone 6-phosphate + NADH + H+ (R10907, EC 1.1.1.363). Catalysed by glucose-6-phosphate 1-dehydrogenase: DER53_08085, DER53_16210.
  alpha-D-Glucose 6-phosphate <=> beta-D-Fructose 6-phosphate (R02740, EC 5.3.1.9). Catalysed by glucose-6-phosphate isomerase: DER53_02065, DER53_08075.
  alpha-D-Glucose 6-phosphate <=> D-Fructose 6-phosphate (R13199, EC 5.3.1.9). Catalysed by glucose-6-phosphate isomerase: DER53_02065, DER53_08075.
  D-Glucose 1-phosphate <=> D-Glucose 6-phosphate (R08639, EC 5.4.2.2). Catalysed by phosphoglucomutase: DER53_07325; phosphomannomutase / phosphoglucomutase: DER53_06450.
  D-Glucose 6-phosphate <=> D-Glucose. ATP + D-Glucose <=> ADP + D-Glucose 6-phosphate (R00299, EC 2.7.1.2). Catalysed by glucokinase: DER53_16680.
  D-Gluconic acid <=> 6-Phospho-D-gluconate. ATP + D-Gluconic acid <=> ADP + 6-Phospho-D-gluconate (R01737, EC 2.7.1.12). Catalysed by gluconokinase: gntK (DER53_11985).
  D-Glucose 6-phosphate <=> D-Fructose 6-phosphate (R00771, EC 5.3.1.9). Catalysed by glucose-6-phosphate isomerase: DER53_02065, DER53_08075.
  1D-myo-Inositol 3-phosphate <=> myo-Inositol. 1D-myo-Inositol 3-phosphate + H2O <=> myo-Inositol + Orthophosphate (R01187, EC 3.1.3.25). Catalysed by myo-inositol-1(or 4)-monophosphatase: DER53_09415.
  Starch <=> D-Glucose 1-phosphate. Starch + Orthophosphate <=> Amylose + D-Glucose 1-phosphate (R02111, EC 2.4.1.1). Catalysed by glycogen phosphorylase: DER53_01820; pullulanase: pulA (DER53_01575).
  L-Homoserine <=> O-Succinyl-L-homoserine. Succinyl-CoA + L-Homoserine <=> CoA + O-Succinyl-L-homoserine (R01777, EC 2.3.1.46). Catalysed by homoserine O-succinyltransferase/O-acetyltransferase: metA (DER53_12430).
  Succinate <=> Succinyl-CoA. ATP + Succinate + CoA <=> ADP + Orthophosphate + Succinyl-CoA (R00405, EC 6.2.1.5). Catalysed by succinyl-CoA synthetase alpha subunit: sucD (DER53_10070); succinyl-CoA synthetase beta subunit: sucC (DER53_10065).
  Succinate <=> Fumarate. Quinone + Succinate <=> Hydroquinone + Fumarate (R02164, EC 1.3.5.1). Catalysed by succinate dehydrogenase flavoprotein subunit: sdhA (DER53_00915); succinate dehydrogenase iron-sulfur subunit: sdhB (DER53_00910); succinate dehydrogenase cytochrome b subunit: DER53_00920.
  Succinate <=> Succinyl-CoA. Succinyl-CoA + Acetate <=> Acetyl-CoA + Succinate (R10343, EC 2.8.3.18). Catalysed by succinyl-CoA:acetate CoA-transferase: DER53_06800.
  L-Threonine <=> 2-Oxobutanoate. L-Threonine <=> 2-Oxobutanoate + Ammonia (R00996, EC 4.3.1.19). Catalysed by threonine dehydratase: ilvA, DER53_13685.
  Fe-coproporphyrin III <=> Coproporphyrin III. Fe-coproporphyrin III + 2 H+ <=> Coproporphyrin III + Fe2+ (R11329, EC 4.99.1.9). Catalysed by protoporphyrin/coproporphyrin ferrochelatase: hemH.
  Aminofructose 6-phosphate <=> Iminoerythrose 4-phosphate. Aminofructose 6-phosphate + D-Ribose 5-phosphate <=> Iminoerythrose 4-phosphate + Sedoheptulose 7-phosphate (R06590, EC 2.2.1.1). Catalysed by transketolase: tkt.
  AMP <=> ADP. ATP + AMP <=> 2 ADP (R00127, EC 2.7.4.3). Catalysed by adenylate kinase: DER53_05405.
  IMP <=> 1-(5'-Phosphoribosyl)-5-formamido-4-imidazolecarboxamide. IMP + H2O <=> 1-(5'-Phosphoribosyl)-5-formamido-4-imidazolecarboxamide (R01127, EC 3.5.4.10). Catalysed by phosphoribosylaminoimidazolecarboxamide formyltransferase / IMP cyclohydrolase: purH (DER53_06135).
  IMP <=> Xanthosine 5'-phosphate. IMP + NAD+ + H2O <=> Xanthosine 5'-phosphate + NADH + H+ (R01130, EC 1.1.1.205). Catalysed by IMP dehydrogenase: guaB (DER53_04705).
  Xanthosine 5'-phosphate <=> Xanthine. Xanthosine 5'-phosphate + Diphosphate <=> Xanthine + 5-Phospho-alpha-D-ribose 1-diphosphate (R02142, EC 2.4.2.22, 2.4.2.8). Catalysed by hypoxanthine phosphoribosyltransferase: hpt (DER53_05020); xanthine phosphoribosyltransferase: DER53_13925.
  Xanthosine 5'-phosphate <=> Xanthosine. Xanthosine 5'-phosphate + H2O <=> Xanthosine + Orthophosphate (R02719, EC 3.1.3.5). Catalysed by 5'-nucleotidase: DER53_02335, DER53_12560.
  Xanthosine <=> Xanthine. Xanthosine + Orthophosphate <=> Xanthine + alpha-D-Ribose 1-phosphate (R02297, EC 2.4.2.1). Catalysed by purine-nucleoside phosphorylase: DER53_16100; purine-nucleoside phosphorylase: deoD (DER53_13770).
  L-Asparagine <=> L-Aspartate. L-Asparagine + H2O <=> L-Aspartate + Ammonia (R00485, EC 3.5.1.1). Catalysed by L-asparaginase: DER53_15735.
  Sulfate <=> Adenylyl sulfate. ATP + Sulfate <=> Diphosphate + Adenylyl sulfate (R00529, EC 2.7.7.4). Catalysed by sulfate adenylyltransferase: sat (DER53_06685).
  L-Asparagine <=> L-Aspartate. ATP + L-Aspartate + L-Glutamine + H2O <=> AMP + Diphosphate + L-Asparagine + L-Glutamate (R00578, EC 6.3.5.4). Catalysed by asparagine synthase (glutamine-hydrolysing): asnB (DER53_01680), asnB (DER53_08035).
  (S)-Lactate <=> Pyruvate. (S)-Lactate + NAD+ <=> Pyruvate + NADH + H+ (R00703, EC 1.1.1.27). Catalysed by L-lactate dehydrogenase: DER53_07020.
  Ethanol <=> Acetaldehyde. Ethanol + NAD+ <=> Acetaldehyde + NADH + H+ (R00754, EC 1.1.1.1). Catalysed by alcohol dehydrogenase, propanol-preferring: adhP (DER53_04130), adhP (DER53_08145).
  5-Phosphoribosylamine <=> 5-Phospho-alpha-D-ribose 1-diphosphate. 5-Phosphoribosylamine + Diphosphate + L-Glutamate <=> L-Glutamine + 5-Phospho-alpha-D-ribose 1-diphosphate + H2O (R01072, EC 2.4.2.14). Catalysed by amidophosphoribosyltransferase: DER53_06120.
  L-Leucine <=> 4-Methyl-2-oxopentanoate. L-Leucine + H2O + NAD+ <=> 4-Methyl-2-oxopentanoate + Ammonia + NADH + H+ (R01088, EC 1.4.1.9). Catalysed by leucine dehydrogenase: DER53_16335.
  L-Leucine <=> 4-Methyl-2-oxopentanoate. L-Leucine + 2-Oxoglutarate <=> 4-Methyl-2-oxopentanoate + L-Glutamate (R01090, EC 2.6.1.42). Catalysed by branched-chain amino acid aminotransferase: ilvE.
  Butanoyl-CoA <=> Crotonoyl-CoA. Butanoyl-CoA + FAD <=> FADH2 + Crotonoyl-CoA (R01175, EC 1.3.8.1, 1.3.8.7). Catalysed by butyryl-CoA dehydrogenase: DER53_04220; acyl-CoA dehydrogenase: DER53_09190, DER53_10695, DER53_13265.
  beta-D-Glucose <=> beta-D-Glucose 6-phosphate. ATP + beta-D-Glucose <=> ADP + beta-D-Glucose 6-phosphate (R01600, EC 2.7.1.2). Catalysed by glucokinase: DER53_16680.
  Apo-[acyl-carrier protein] <=> Acyl-carrier protein. CoA + Apo-[acyl-carrier protein] <=> Adenosine 3',5'-bisphosphate + Acyl-carrier protein (R01625, EC 2.7.8.7). Catalysed by holo-[acyl-carrier protein] synthase: DER53_05835.
  alpha-D-Glucose <=> alpha-D-Glucose 6-phosphate. ATP + alpha-D-Glucose <=> ADP + alpha-D-Glucose 6-phosphate (R01786, EC 2.7.1.2). Catalysed by glucokinase: DER53_16680.
  N-Acetylornithine <=> N-Acetyl-L-glutamate 5-semialdehyde. N-Acetylornithine + 2-Oxoglutarate <=> N-Acetyl-L-glutamate 5-semialdehyde + L-Glutamate (R02283, EC 2.6.1.11). Catalysed by acetylornithine/N-succinyldiaminopimelate aminotransferase: DER53_08360.
  (S)-2,3,4,5-Tetrahydropyridine-2-carboxylate <=> L-2-Aminoadipate 6-semialdehyde. (S)-2,3,4,5-Tetrahydropyridine-2-carboxylate + H2O <=> L-2-Aminoadipate 6-semialdehyde (R02317, EC 1.4.1.18). Catalysed by lysine 6-dehydrogenase: DER53_06535.
  N6-Acetyl-LL-2,6-diaminoheptanedioate <=> LL-2,6-Diaminoheptanedioate. N6-Acetyl-LL-2,6-diaminoheptanedioate + H2O <=> Acetate + LL-2,6-Diaminoheptanedioate (R02733, EC 3.5.1.47). Catalysed by N-acetyldiaminopimelate deacetylase: DER53_09295.
  (R,R)-Butane-2,3-diol <=> (R)-Acetoin. (R,R)-Butane-2,3-diol + NAD+ <=> (R)-Acetoin + NADH + H+ (R02946, EC 1.1.1.4). Catalysed by (R,R)-butanediol dehydrogenase / meso-butanediol dehydrogenase / diacetyl reductase: DER53_06415.
  (S)-3-Hydroxybutanoyl-CoA <=> Crotonoyl-CoA. (S)-3-Hydroxybutanoyl-CoA <=> Crotonoyl-CoA + H2O (R03026, EC 4.2.1.150, 4.2.1.17). Catalysed by enoyl-CoA hydratase: DER53_14795; short-chain-enoyl-CoA hydratase: DER53_13625, DER53_14440, DER53_14770.
  (S)-2-Methylbutanoyl-CoA <=> 2-Methylbut-2-enoyl-CoA. (S)-2-Methylbutanoyl-CoA + Acceptor <=> 2-Methylbut-2-enoyl-CoA + Reduced acceptor (R03172, EC 1.3.8.1, 1.3.8.7). Catalysed by butyryl-CoA dehydrogenase: DER53_04220; acyl-CoA dehydrogenase: DER53_09190, DER53_10695, DER53_13265.
  Links (S)-2-Methylbutanoyl-CoA and CoA. (S)-2-Methylbutanoyl-CoA + Enzyme N6-(dihydrolipoyl)lysine <=> CoA + [Dihydrolipoyllysine-residue (2-methylpropanoyl)transferase] S-(2-methylbutanoyl)dihydrolipoyllysine (R03174, EC 2.3.1.168). Catalysed by 2-oxoisovalerate dehydrogenase E2 component (dihydrolipoyl transacylase): DER53_14715, DER53_16310.
  5-Phosphoribosylamine <=> 5'-Phosphoribosylglycinamide. ATP + 5-Phosphoribosylamine + Glycine <=> ADP + Orthophosphate + 5'-Phosphoribosylglycinamide (R04144, EC 6.3.4.13). Catalysed by phosphoribosylamine---glycine ligase: purD (DER53_06140).
  5'-Phosphoribosylglycinamide <=> 5'-Phosphoribosyl-N-formylglycinamide. 10-Formyltetrahydrofolate + 5'-Phosphoribosylglycinamide <=> Tetrahydrofolate + 5'-Phosphoribosyl-N-formylglycinamide (R04325, EC 2.1.2.2). Catalysed by phosphoribosylglycinamide formyltransferase 1: purN (DER53_06130).
  5'-Phosphoribosyl-N-formylglycinamide <=> 2-(Formamido)-N1-(5'-phosphoribosyl)acetamidine. ATP + 5'-Phosphoribosyl-N-formylglycinamide + L-Glutamine + H2O <=> ADP + Orthophosphate + 2-(Formamido)-N1-(5'-phosphoribosyl)acetamidine + L-Glutamate (R04463, EC 6.3.5.3). Catalysed by phosphoribosylformylglycinamidine synthase subunit PurS: purS (DER53_06105); phosphoribosylformylglycinamidine synthase subunit PurQ / glutaminase: purQ; phosphoribosylformylglycinamidine synthase subunit PurL: purL (DER53_06115).
  2-(Formamido)-N1-(5'-phosphoribosyl)acetamidine <=> Aminoimidazole ribotide. ATP + 2-(Formamido)-N1-(5'-phosphoribosyl)acetamidine <=> ADP + Orthophosphate + Aminoimidazole ribotide (R04208, EC 6.3.3.1). Catalysed by phosphoribosylformylglycinamidine cyclo-ligase: DER53_06125.
  Aminoimidazole ribotide <=> 5-Carboxyamino-1-(5-phospho-D-ribosyl)imidazole. ATP + Aminoimidazole ribotide + HCO3- <=> ADP + Orthophosphate + 5-Carboxyamino-1-(5-phospho-D-ribosyl)imidazole (R07404, EC 6.3.4.18). Catalysed by 5-(carboxyamino)imidazole ribonucleotide synthase: purK (DER53_06090).
  5-Carboxyamino-1-(5-phospho-D-ribosyl)imidazole <=> 1-(5-Phospho-D-ribosyl)-5-amino-4-imidazolecarboxylate (R07405, EC 5.4.99.18). Catalysed by 5-(carboxyamino)imidazole ribonucleotide mutase: purE (DER53_06085).
  1-(5-Phospho-D-ribosyl)-5-amino-4-imidazolecarboxylate <=> 1-(5'-Phosphoribosyl)-5-amino-4-(N-succinocarboxamide)-imidazole. ATP + 1-(5-Phospho-D-ribosyl)-5-amino-4-imidazolecarboxylate + L-Aspartate <=> ADP + Orthophosphate + 1-(5'-Phosphoribosyl)-5-amino-4-(N-succinocarboxamide)-imidazole (R04591, EC 6.3.2.6). Catalysed by phosphoribosylaminoimidazole-succinocarboxamide synthase: DER53_06100.
  1-(5'-Phosphoribosyl)-5-amino-4-(N-succinocarboxamide)-imidazole <=> 1-(5'-Phosphoribosyl)-5-amino-4-imidazolecarboxamide. 1-(5'-Phosphoribosyl)-5-amino-4-(N-succinocarboxamide)-imidazole <=> Fumarate + 1-(5'-Phosphoribosyl)-5-amino-4-imidazolecarboxamide (R04559, EC 4.3.2.2). Catalysed by adenylosuccinate lyase: purB (DER53_06095).
  1-(5'-Phosphoribosyl)-5-amino-4-imidazolecarboxamide <=> 1-(5'-Phosphoribosyl)-5-formamido-4-imidazolecarboxamide. 10-Formyltetrahydrofolate + 1-(5'-Phosphoribosyl)-5-amino-4-imidazolecarboxamide <=> Tetrahydrofolate + 1-(5'-Phosphoribosyl)-5-formamido-4-imidazolecarboxamide (R04560, EC 2.1.2.3). Catalysed by phosphoribosylaminoimidazolecarboxamide formyltransferase / IMP cyclohydrolase: purH.
  (2S,3S)-3-Hydroxy-2-methylbutanoyl-CoA <=> 2-Methylbut-2-enoyl-CoA. (2S,3S)-3-Hydroxy-2-methylbutanoyl-CoA <=> 2-Methylbut-2-enoyl-CoA + H2O (R04204, EC 4.2.1.17). Catalysed by enoyl-CoA hydratase: DER53_14795.
  N6-Acetyl-LL-2,6-diaminoheptanedioate <=> N-Acetyl-L-2-amino-6-oxopimelate. N6-Acetyl-LL-2,6-diaminoheptanedioate + 2-Oxoglutarate <=> N-Acetyl-L-2-amino-6-oxopimelate + L-Glutamate (R04467, EC 2.6.1.-). Catalysed by aminotransferase: DER53_09225.
  2-Octaprenyl-6-methoxy-1,4-benzoquinone <=> 2-Octaprenyl-3-methyl-6-methoxy-1,4-benzoquinone. 2-Octaprenyl-6-methoxy-1,4-benzoquinone + S-Adenosyl-L-methionine <=> 2-Octaprenyl-3-methyl-6-methoxy-1,4-benzoquinone + S-Adenosyl-L-homocysteine (R04990). Catalysed by demethylmenaquinone methyltransferase / 2-methoxy-6-polyprenyl-1,4-benzoquinol methylase: menG.
  meso-2,3-Butanediol <=> (S)-Acetoin. meso-2,3-Butanediol + NAD+ <=> (S)-Acetoin + NADH + H+ (R10504, EC 1.1.1.-). Catalysed by (R,R)-butanediol dehydrogenase / meso-butanediol dehydrogenase / diacetyl reductase: DER53_06415.
  UDP-glucose <=> D-Glucose 1-phosphate. UTP + D-Glucose 1-phosphate <=> Diphosphate + UDP-glucose (R00289, EC 2.7.7.9). Catalysed by UTP--glucose-1-phosphate uridylyltransferase: galU (DER53_03235), galU (DER53_03885).
  D-Fructose <=> D-Fructose 6-phosphate. ATP + D-Fructose <=> ADP + D-Fructose 6-phosphate (R00760, EC 2.7.1.4). Catalysed by fructokinase: DER53_03635.
  Sucrose <=> D-Fructose. Sucrose + H2O <=> D-Fructose + D-Glucose (R00801, EC 3.2.1.20). Catalysed by alpha-glucosidase: DER53_07580.
  (S)-3-Methyl-2-oxopentanoic acid + Enzyme N6-(lipoyl)lysine <=> [Dihydrolipoyllysine-residue (2-methylpropanoyl)transferase] S-(2-methylbutanoyl)dihydrolipoyllysine + CO2 (R04225, EC 1.2.4.4). Catalysed by 2-oxoisovalerate dehydrogenase E1 component subunit alpha: pdhA (DER53_14725), DER53_16320; 2-oxoisovalerate dehydrogenase E1 component subunit beta: DER53_14720, DER53_16315.
  Enzyme N6-(dihydrolipoyl)lysine + NAD+ <=> Enzyme N6-(lipoyl)lysine + NADH + H+ (R07618, EC 1.8.1.4). Catalysed by dihydrolipoyl dehydrogenase: lpdA.

Other genes on the map:
  plsX (DER53_09965): phosphate acyltransferase PlsX [K03621; EC 2.3.1.274]

Modules complete in this genome:
  Lysine biosynthesis, DAP aminotransferase pathway, aspartate => lysine (M00527)
  Valine/isoleucine biosynthesis, pyruvate => valine / 2-oxobutanoate => isoleucine (M00019)
  Cysteine biosynthesis, serine => cysteine (M00021)
  Shikimate pathway, phosphoenolpyruvate + erythrose-4P => chorismate (M00022)
  Riboflavin biosynthesis, plants and bacteria, GTP => riboflavin/FMN/FAD (M00125)
  C10-C20 isoprenoid biosynthesis, bacteria (M00364)
  Histidine biosynthesis, PRPP => histidine (M00026)
  Glyoxylate cycle (M00012)
  Menaquinone biosynthesis, chorismate (+ polyprenyl-PP) => menaquinol (M00116)
  Pantothenate biosynthesis, valine/L-aspartate => pantothenate (M00119)
  Threonine biosynthesis, aspartate => homoserine => threonine (M00018)
  Leucine biosynthesis, 2-oxoisovalerate => 2-oxoisocaproate (M00432)
  Siroheme biosynthesis, glutamyl-tRNA => siroheme (M00846)
